One subsystem of iMK1208 (Sco-GEM), a genome-scale metabolic model of Streptomyces coelicolor A3(2): 7 reactions and 5 genes.
The model file names no subsystems; reactions are grouped by the subsystem or pathway that their identifiers have in BiGG, VMH, KEGG or MetaCyc, so a group may be only a fragment of its pathway.

1. murein D,D-carboxypeptidase (murein5px4p)
   H2O + two disacharide linked murein units, pentapeptide crosslinked tetrapeptide (A2pm->D-ala) (middle of chain) → D-Alanine + two disacharide linked murein units, tetrapeptide corsslinked tetrapeptide (A2pm->D-ala) (middle of chain)  (cytoplasm)
   Genes: SCO3408 or SCO3811 or SCO4847 or SCO6131

2. murein D,D-endopeptidase (murein4px4p)
   H2O + two disacharide linked murein units, tetrapeptide corsslinked tetrapeptide (A2pm->D-ala) (middle of chain) → two linked disacharide tetrapeptide murein units (uncrosslinked, middle of chain)  (cytoplasm)
   Genes: SCO6131 or SCO4439

3. murein D,D-endopeptidase (murein3px4p)
   H2O + two disacharide linked murein units, tripeptide crosslinked tetrapeptide (A2pm->D-ala) (middle of chain) → two linked disacharide tetrapeptide and tripeptide murein units (uncrosslinked, middle of chain)  (cytoplasm)
   Genes: SCO6131 or SCO4439

4. murein D,D-endopeptidase (murein5px4p)
   H2O + two disacharide linked murein units, pentapeptide crosslinked tetrapeptide (A2pm->D-ala) (middle of chain) → two linked disacharide pentapeptide and tetrapeptide murein units (uncrosslinked, middle of chain)  (cytoplasm)
   Genes: SCO6131 or SCO4439

5. murein D,D-carboxypeptidase (murein5p4p)
   H2O + two linked disacharide pentapeptide and tetrapeptide murein units (uncrosslinked, middle of chain) → D-Alanine + two linked disacharide tetrapeptide murein units (uncrosslinked, middle of chain)  (cytoplasm)
   Genes: SCO3408 or SCO3811 or SCO4847 or SCO6131

6. murein D,D-endopeptidase (murein4px4px4p)
   H2O + three disacharide linked murein units (tetrapeptide crosslinked tetrapeptide (A2pm->D-ala) & tetrapeptide corsslinked tetrapeptide (A2pm->D-ala)) (middle of chain) → three disacharide linked murein units (tetrapeptide crosslinked tetrapeptide (A2pm->D-ala), one uncrosslinked tetrapaptide) (middle of chain)  (cytoplasm)
   Genes: SCO6131 or SCO4439

7. Tag O reaction for initiation of teichoic acid
   2 H2O + UDP-N-acetyl-D-glucosamine → N-Acetyl-D-glucosamine + 2 H+ + Phosphate + UMP  (cytoplasm)

Genes: SCO3408, SCO3811, SCO4847, SCO6131, SCO4439

Subsystem: Cell wall biosynthesis